Terpenoid backbone biosynthesis in Shewanella violacea (strain JCM 10179 / CIP 106290 / LMG 19151 / DSS12)
Subsystem of Path2Models BMID000000140557, a genome-scale metabolic model of Shewanella violacea (strain JCM 10179 / CIP 106290 / LMG 19151 / DSS12). It holds 17 reactions and 21 genes.
The model assigns no subsystems; reactions are grouped by the KEGG pathway of their KEGG reaction, so a group may be only a fragment of its pathway. Arrows are two-way because the pipeline did not curate directions.

- CoA + acetoacetyl-CoA(4-) <-> 2 acetyl-CoA(4-) in the intracellular. Acetyl-CoA:acetyl-CoA C-acetyltransferase (EC 2.3.1.16, 2.3.1.9), encoded by SVI_3103.
- H(+) + pyruvate + D-glyceraldehyde 3-phosphate <-> CO(2) + 1-deoxy-D-xylulose 5-phosphate(2-) in the intracellular. 1-Deoxy-D-xylulose-5-phosphate pyruvate-lyase (carboxylating) (EC 2.2.1.7), encoded by SVI_1119 or MetaCyc_GCRO_1150_MONOMER.
- H(+) + NADPH + 1-deoxy-D-xylulose 5-phosphate(2-) <-> 2-C-methyl-D-erythritol 4-phosphate(2-) + NADP(+) in the intracellular. 1-Deoxy-D-xylulose-5-phosphate isomeroreductase (EC 1.1.1.267), encoded by SVI_1238 or MetaCyc_GCRO_1269_MONOMER.
- H(+) + diphosphate(3-) + 4-CDP-2-C-methyl-D-erythritol(2-) <-> H(+) + 2-C-methyl-D-erythritol 4-phosphate(2-) + CTP(3-) in the intracellular. CTP: 2-C-Methyl-D-erythritol 4-phosphate cytidylyltransferase (EC 2.7.7.60), encoded by SVI_3173 or MetaCyc_GCRO_3294_MONOMER.
- Dimethylallyl diphosphate + H2O + NADP(+) <-> H(+) + NADPH + 1-hydroxy-2-methyl-2-(E)-butenyl 4-diphosphate in the intracellular. dimethyallyl diphosphate:NADP+ oxidoreductase (EC 1.17.1.2), encoded by SVI_1005 or MetaCyc_GCRO_1032_MONOMER.
- H(+) + 2-C-methyl-D-erythritol 2,4-cyclic diphosphate(2-) + 2 reduced ferredoxin <-> 2 oxidized ferredoxin + H2O + 1-hydroxy-2-methyl-2-(E)-butenyl 4-diphosphate in the intracellular. (E)-4-hydroxy-3-methylbut-2-en-1-yl-diphosphate:oxidized ferredoxin oxidoreductase (hydrating) (EC 1.17.7.1), encoded by SVI_1375 or MetaCyc_GCRO_1406_MONOMER.
- Dimethylallyl diphosphate + H2O + NAD(+) <-> H(+) + NADH(2-) + 1-hydroxy-2-methyl-2-(E)-butenyl 4-diphosphate in the intracellular. R08210 (EC 1.17.1.2), encoded by SVI_1005.
- H2O + NADP(+) + Isopentenyl diphosphate <-> H(+) + NADPH + 1-hydroxy-2-methyl-2-(E)-butenyl 4-diphosphate in the intracellular. isopentenyl-diphosphate:NAD(P)+ oxidoreductase (EC 1.17.1.2), encoded by SVI_1005 or MetaCyc_GCRO_1032_MONOMER.
- H2O + NAD(+) + Isopentenyl diphosphate <-> H(+) + NADH(2-) + 1-hydroxy-2-methyl-2-(E)-butenyl 4-diphosphate in the intracellular. isopentenyl-diphosphate:NAD+ oxidoreductase (EC 1.17.1.2), encoded by SVI_1005.
- H(+) + (2E,6E)-farnesal + NADPH <-> (2E,6E)-farnesol + NADP(+) in the intracellular. 2-trans,6-trans-farnesol:NADP+ 1-oxidoreductase (EC 1.1.1.216), no gene assigned.
- H(+) + 4-CDP-2-C-methyl-D-erythritol 2-phosphate + ADP <-> 4-CDP-2-C-methyl-D-erythritol(2-) + ATP in the intracellular. ATP:4-(Cytidine 5'-diphospho)-2-C-methyl-D-erythritol 2-phosphotransferase (EC 2.7.1.148), encoded by SVI_3385 or MetaCyc_GCRO_3508_MONOMER.
- 4-CDP-2-C-methyl-D-erythritol 2-phosphate <-> 2-C-methyl-D-erythritol 2,4-cyclic diphosphate(2-) + CMP in the intracellular. 2-Phospho-4-(cytidine 5'-diphospho)-2-C-methyl-D-erythritol CMP-lyase (cyclizing) (EC 4.6.1.12), encoded by SVI_3172 or MetaCyc_GCRO_3293_MONOMER.
- Dimethylallyl diphosphate <-> Isopentenyl diphosphate in the intracellular. Isopentenyl-diphosphate delta3-delta2-isomerase (EC 5.3.3.2), no gene assigned.
- Dimethylallyl diphosphate + Isopentenyl diphosphate <-> Geranyl diphosphate + diphosphate(3-) in the intracellular. GPPSYN-RXN (EC 2.5.1.1, 2.5.1.10, 2.5.1.29), encoded by SVI_1120.
- Geranyl diphosphate + Isopentenyl diphosphate <-> diphosphate(3-) + Farnesyl diphosphate in the intracellular. Geranyl-diphosphate:isopentenyl-diphosphate geranyltrans-transferase (EC 2.5.1.1, 2.5.1.10, 2.5.1.29), encoded by SVI_1120 or MetaCyc_GCRO_1151_MONOMER.
- Farnesyl diphosphate + 8 Isopentenyl diphosphate <-> 8 diphosphate(3-) + Undecaprenyl diphosphate in the intracellular. (2E,6E)-farnesyl-diphosphate:isopentenyl-diphosphate cistransferase (adding 8 isopentenyl units) (EC 2.5.1.31), encoded by SVI_1236 or MetaCyc_GCRO_1267_MONOMER.
- Farnesyl diphosphate + 5 Isopentenyl diphosphate <-> 5 diphosphate(3-) + all-trans-Octaprenyl diphosphate in the intracellular. (2E,6E)-farnesyl-diphosphate:isopentenyl-diphosphate farnesyltranstransferase (adding 5 isopentenyl units) (EC 2.5.1.90), encoded by SVI_0785 or MetaCyc_GCRO_811_MONOMER.